Ascorbate and aldarate metabolism - Acinetobacter baumannii AB0057
KEGG pathway abn00053
Organism: Acinetobacter baumannii AB0057 (Prokaryotes > Bacteria > other Gammaproteobacteria > Acinetobacter)
Derived from the reference map by orthology, which does not show that the pathway is active here.
Class: Metabolism > Carbohydrate metabolism

Reactions
UDP-glucose => UDP-glucuronate. UDP-glucose + H2O + 2 NAD+ <=> UDP-glucuronate + 2 NADH + 2 H+ (R00286, EC 1.1.1.22). Catalysed by UDPglucose 6-dehydrogenase: ugd (AB57_06155).
L-Galactose => L-Galactono-1,4-lactone. L-Galactose + NAD+ <=> L-Galactono-1,4-lactone + NADH + H+ (R07675, EC 1.1.1.122). Catalysed by D-threo-aldose 1-dehydrogenase: AB57_2577.
D-Glucuronolactone <=> D-Glucarate. D-Glucuronolactone + NAD+ + 2 H2O <=> D-Glucarate + NADH + H+ (R02957, EC 1.2.1.3). Catalysed by aldehyde dehydrogenase (NAD+): AB57_2840.
D-Glucarate <=> 5-Dehydro-4-deoxy-D-glucarate. D-Glucarate <=> 5-Dehydro-4-deoxy-D-glucarate + H2O (R02752, EC 4.2.1.40). Catalysed by glucarate dehydratase: AB57_1183.
5-Dehydro-4-deoxy-D-glucarate <=> 2,5-Dioxopentanoate. 5-Dehydro-4-deoxy-D-glucarate <=> 2,5-Dioxopentanoate + H2O + CO2 (R02279, EC 4.2.1.41). Catalysed by 5-dehydro-4-deoxyglucarate dehydratase: AB57_1185.
2,5-Dioxopentanoate <=> 2-Oxoglutarate. 2,5-Dioxopentanoate + NADP+ + H2O <=> 2-Oxoglutarate + NADPH + H+ (R00264, EC 1.2.1.26, 1.2.1.3). Catalysed by aldehyde dehydrogenase (NAD+): AB57_2840; 2,5-dioxopentanoate dehydrogenase: AB57_2172, AB57_2124, AB57_1515, AB57_1186.
D-Glucarate <=> 2-Dehydro-3-deoxy-D-glucarate. D-Glucarate <=> 2-Dehydro-3-deoxy-D-glucarate + H2O (R08056, EC 4.2.1.40). Catalysed by glucarate dehydratase: AB57_1183.
L-Arabinonate <=> 2-Dehydro-3-deoxy-L-arabinonate. L-Arabinonate <=> 2-Dehydro-3-deoxy-L-arabinonate + H2O (R02522, EC 4.2.1.25). Catalysed by L-arabonate dehydrase: AB57_2175.
D-Galactarate <=> 5-Dehydro-4-deoxy-D-glucarate. D-Galactarate <=> 5-Dehydro-4-deoxy-D-glucarate + H2O (R05608, EC 4.2.1.42). Catalysed by galactarate dehydratase: AB57_1181.
